NAD de novo biosynthesis I (from aspartate) in Intestinibacter bartlettii DSM 16795
Subsystem of Generated by homology with MetaCyc database (JunGeng/Microbiota-D3), a genome-scale metabolic model of Intestinibacter bartlettii DSM 16795. It holds 6 reactions and 5 genes.

reaction | equation | compartment | EC | gene rule | PMID
L-ASPARTATE-OXID-RXN: L-aspartate oxidase | L-aspartate + oxygen => hydrogen peroxide + 2-iminosuccinate + H+ | system | 1.4.3.16 | NQ514_RS01110 | -
QUINOLINATE-SYNTHA-RXN: quinolinate synthase | glycerone phosphate + 2-iminosuccinate => phosphate + quinolinate + 2 H2O | system | 2.5.1.72 | nadA | -
QUINOPRIBOTRANS-RXN: quinolinate phosphoribosyl transferase (decarboxylating);quinolinate phosphoribosyltransferase (decarboxylating);nicotinate-nucleotide pyrophosphorylase | 2 H+ + 5-phospho-alpha-D-ribose 1-diphosphate + quinolinate => CO2 + beta-nicotinate D-ribonucleotide + diphosphate | system | 2.4.2.19 | nadC | -
NICONUCADENYLYLTRAN-RXN: nicotinate mononucleotide adenylyltransferase;nicotinate-mononucleotide adenylyltransferase;nicotinamide mononucleotide adenylyltransferase;nicotinate nucleotide adenylyltransferase | ATP + beta-nicotinate D-ribonucleotide + H+ => nicotinate adenine dinucleotide + diphosphate | system | 2.7.7.18 | nadD | -
NAD-SYNTH-NH3-RXN: NAD+ synthetase, NH3-dependent | ammonium + ATP + nicotinate adenine dinucleotide => AMP + NAD+ + diphosphate + H+ | system | 6.3.1.5 | nadE | -
NAD-SYNTH-GLN-RXN: glutamine-dependent NAD(+) synthetase;glutamine-dependent NAD synthase;NAD synthetase (glutamine dependent);NAD+ synthetase, glutamine dependent | ATP + nicotinate adenine dinucleotide + L-glutamine + H2O => AMP + L-glutamate + NAD+ + diphosphate + H+ | system | 6.3.5.1 | nadE | -

Genes: NQ514_RS01110, nadC, nadA, nadD, nadE